SRR22360830_bin.16 (ParkinsonLab/Chicken_microbiome): L-ornithine biosynthesis I
Organism: an organism or community that the file does not name
3 reactions and 3 genes.

reaction | equation | compartment | EC | gene rule | PMID
rxn01637_c0: N2-Acetyl-L-ornithine:2-oxoglutarate aminotransferase | 2-Oxoglutarate + N-Acetylornithine ⇌ L-Glutamate + 2-Acetamido-5-oxopentanoate | cytosol | 2.6.1.11, 2.6.1.69 | k141_88142_767_1855 | -
rxn02465_c0: N-acetyl-L-glutamate-5-semialdehyde:NADP+ 5-oxidoreductase (phosphrylating) | Phosphate + NADP + 2-Acetamido-5-oxopentanoate ⇌ H+ + NADPH + n-acetylglutamyl-phosphate | cytosol | 1.2.1.38 | k141_7061_1615_683 | -
rxn01917_c0: ATP:N-acetyl-L-glutamate 5-phosphotransferase | ATP + N-Acetyl-L-glutamate ⇌ ADP + n-acetylglutamyl-phosphate | cytosol | 2.7.2.8 | k141_88142_1_750 | -